One subsystem of HOT1A3_carveme_annotations_nogap_model_SEED_model (wosnat/HOT1A3-model), a genome-scale metabolic model of an organism or community that the file does not name: 7 reactions and 9 genes.
The model file names no subsystems; reactions are grouped by the subsystem or pathway that their identifiers have in BiGG, VMH, KEGG or MetaCyc, so a group may be only a fragment of its pathway.

1. Pyruvate:carbon-dioxide ligase (ADP-forming), EC 6.4.1.1
   ATP + Pyruvate + H2CO3 ⇌ ADP + Phosphate + Oxaloacetate + H+  (cytosol_0)
   Genes: ACZ81_RS20020

2. (S)-malate:NAD+ oxidoreductase, EC 1.1.1.299, 1.1.1.37
   NAD + L-Malate ⇌ NADH + Oxaloacetate + H+  (cytosol_0)
   Genes: ACZ81_RS16730

3. acetyl CoA oxaloacetate C acetyltransferase thioester hydrolysing, EC 2.3.3.1, 2.3.3.16, 2.3.3.3
   H2O + Acetyl-CoA + Oxaloacetate → CoA + H+ + Citrate  (cytosol_0)
   Genes: ACZ81_RS09770

4. citrate hydro lyase cis aconitate forming, EC 4.2.1.3, 4.2.1.4
   Citrate ⇌ H2O + cis-Aconitate  (cytosol_0)
   Genes: ACZ81_RS01640 or ACZ81_RS03455

5. isocitrate hydro lyase cis aconitate forming, EC 4.2.1.3
   Isocitrate ⇌ H2O + cis-Aconitate  (cytosol_0)
   Genes: ACZ81_RS01640 or ACZ81_RS03455

6. Succinate:CoA ligase (ADP-forming), EC 6.2.1.5
   ATP + CoA + Succinate ⇌ ADP + Phosphate + Succinyl-CoA  (cytosol_0)
   Genes: ACZ81_RS09810 or ACZ81_RS09805

7. S malate hydro lyase fumarate forming, EC 4.2.1.2
   L-Malate ⇌ H2O + Fumarate  (cytosol_0)
   Genes: ACZ81_RS10130 or ACZ81_RS15485

Genes: ACZ81_RS20020, ACZ81_RS16730, ACZ81_RS09810, ACZ81_RS09805, ACZ81_RS10130, ACZ81_RS15485, ACZ81_RS01640, ACZ81_RS03455, ACZ81_RS09770

Subsystem: Citrate cycle (TCA cycle)